putrescine degradation III in an organism or community that the file does not name
Subsystem of filtered-Reactions.tbl (DriesClose/Validation-PaRMMoSaHN), a genome-scale metabolic model of an organism or community that the file does not name. It holds 5 reactions and 1 gene.

1. acetyl-CoA:putrescine N-acetyltransferase, EC 2.3.1.57
   Acetyl-CoA + Putrescine -> H+ + CoA + N-Acetylputrescine  (cytosol)
   Genes: MAHDIM_09100

2. Spermidine acetyltransferase, EC 2.3.1.57
   Acetyl-CoA + Spermidine -> H+ + CoA + N1-Acetylspermidine  (cytosol)
   Genes: MAHDIM_09100

3. Spermidine acetyltransferase (N8), EC 2.3.1.57
   Acetyl-CoA + Spermidine -> H+ + CoA + N8-Acetylspermidine  (cytosol)
   Genes: MAHDIM_09100

4. diamine transaminase, EC 2.3.1.57
   Acetyl-CoA + Spermine -> H+ + CoA + N1-Acetylspermine  (cytosol)
   Genes: MAHDIM_09100

5. Spermidine acetyltransferase (spermine), EC 2.3.1.57
   2 Acetyl-CoA + Spermine -> 2 H+ + 2 CoA + N1,N12-Diacetylspermine  (cytosol)
   Genes: MAHDIM_09100